Vitamin B6 metabolism in Bartonella henselae str. Houston-1
Subsystem of 283166.5 (emmamglass/PATHGENN), a genome-scale metabolic model of Bartonella henselae str. Houston-1. It holds 9 reactions and 7 genes.
The model file names no subsystems; reactions are grouped by the subsystem or pathway that their identifiers have in BiGG, VMH, KEGG or MetaCyc, so a group may be only a fragment of its pathway.
Identifiers like bhn:PRJBM_00383 are KEGG genes, often of other species, which seem to stand in for this genome's matching genes.

1. O-Phospho-4-hydroxy-L-threonine:2-oxoglutarate aminotransferase (rxn03445_c), EC 2.6.1.52
   4-(Phosphonooxy)-threonine + 2-Oxoglutarate <-> 2-Oxo-3-hydroxy-4-phosphobutanoate + L-Glutamate  (cytosol)
   Genes: bhn:PRJBM_00383

2. O-Phospho-4-hydroxy-L-threonine phospho-lyase (adding water) (rxn03446_c), EC 4.2.3.1
   H2O + 4-(Phosphonooxy)-threonine -> 4-Hydroxy-L-threonine + Phosphate  (cytosol)
   Genes: bhe:BH04480

3. NAD-dependent threonine 4-phosphate dehydrogenase (rxn03951_c), EC 1.1.1.262
   NAD + 4-(Phosphonooxy)-threonine <-> 2-Amino-3-oxo-4-phosphonooxybutyrate + NADH + H+  (cytosol)
   Genes: rhj:HZY79_12550 or bhe:BH05410

4. rxn05116 (rxn05116_c)
   H+ + 2-Amino-3-oxo-4-phosphonooxybutyrate -> 3-Amino-2-oxopropyl phosphate + CO2  (cytosol)
   Genes: rhj:HZY79_12550 or bhe:BH05410

5. pyridoxine 5'-phosphate synthase (rxn04070_c), EC 2.6.99.2
   1-deoxy-D-xylulose5-phosphate + 3-Amino-2-oxopropyl phosphate -> 2 H2O + Phosphate + H+ + Pyridoxine phosphate  (cytosol)
   Genes: bhe:BH10900 or dsf:UWK_02766

6. 1.4.3.5 (Plastidal) (rxn38693_c)
   Pyridoxine phosphate + O2 -> Pyridoxal phosphate + H2O2  (cytosol)
   Genes: bhe:BH04290

7. 1.4.3.5 (Plastidal) (rxn31960_c)
   Pyridoxamine phosphate + H2O + O2 -> NH3 + Pyridoxal phosphate + H2O2  (cytosol)
   Genes: bhe:BH04290

8. Pyridoxine:oxygen oxidoreductase (deaminating) (rxn01252_c), EC 1.1.3.12, 1.4.3.5
   Pyridoxol + O2 -> Pyridoxal + H2O2  (cytosol)
   Genes: bhe:BH04290

9. Pyridoxamine:oxygen oxidoreductase (deaminating) (rxn01251_c), EC 1.4.3.5
   PM + H2O + O2 -> NH3 + H2O2 + Pyridoxal  (cytosol)
   Genes: bhe:BH04290

Genes: bhn:PRJBM_00383, bhe:BH04480, rhj:HZY79_12550, bhe:BH05410, bhe:BH04290, bhe:BH10900, dsf:UWK_02766